Selenoamino acid metabolism in an organism or community that the file does not name
Subsystem of SRR9205925.asm1 (Gibbons-Lab/2021_microbiome_course_data), a genome-scale metabolic model of an organism or community that the file does not name. It holds 6 reactions and 6 genes.
The model file names no subsystems; reactions are grouped by the subsystem or pathway that their identifiers have in BiGG, VMH, KEGG or MetaCyc, so a group may be only a fragment of its pathway.

reaction | equation | compartment | EC | gene rule | PMID
Se-Adenosylselenohomocysteine hydrolase | H2O + Se-Adenosylselenohomocysteine → Adenosine + Selenohomocysteine | cytosol | 3.3.1.1 | k141_94_38 | -
Se-Adenosylselenohomocysteine hydrolase | H2O + Se-Adenosylselenohomocysteine ⇌ Adenosine + Selenohomocysteine | cytosol | 3.3.1.1 | k141_94_38 | -
Selenate adenylyltransferase | ATP + H+ + Selenate → Adenylylselenate + Diphosphate | cytosol | 2.7.7.4 | k141_27_15 or (k141_27_16 and k141_27_17) | -
Adenylyl-selenate kinase | Adenylylselenate + ATP → 3'-Phosphoadenylylselenate + ADP + H+ | cytosol | 2.7.1.25 | k141_27_15 or (k141_27_16 and k141_27_17) | -
O3-Acetyl-L-serine acetate-lyase (adding hydrogen sulfide), cytosol | O-Acetyl-L-serine + Selenide → Acetate + Selenocysteine | cytosol | 2.5.1.47 | k141_8_7 | -
Selenocysteine lyase (nadph) | NADPH + Selenocysteine → L-Alanine + NADP+ + Selenide | cytosol | - | k141_116_9 | -